Vitamin B2 metabolism in Staphylococcus aureus subsp aureus 21178
Subsystem of AGORA2 Staphylococcus aureus subsp aureus 21178, a genome-scale metabolic model of Staphylococcus aureus subsp aureus 21178, version 2.01. It holds 14 reactions and 13 genes.

- D-ribulose 5-phosphate(2-) -> 3,4-dihydroxy-2-butanone 4-phosphate + Formate + H+ in the cytosol. 3,4-Dihydroxy-2-butanone-4-phosphate synthase (EC 4.1.99.12), encoded by 904724.3.1810_6.peg. MetaNetX MNXR26412.
- 4-(1-D-Ribitylamino)-5-aminouracil + 3,4-dihydroxy-2-butanone 4-phosphate -> 6,7-Dimethyl-8-(1-D-ribityl)lumazine + 2 H2O + phosphate in the cytosol. riboflavin synthase (EC 2.5.1.9), encoded by 904724.3.1811_8.peg. MetaNetX MNXR82301.
- 2 6,7-Dimethyl-8-(1-D-ribityl)lumazine -> 4-(1-D-Ribitylamino)-5-aminouracil + Riboflavin in the cytosol. riboflavin synthase (EC 2.5.1.9), encoded by 904724.3.1809_10.peg. MetaNetX MNXR84099.
- ATP + Riboflavin -> ADP + FMN + H+ in the cytosol. Riboflavin Kinase (EC 2.7.1.26), encoded by 904724.3.2602_19_17.peg. KEGG R00549; MetaNetX MNXR103429.
- ATP + FMN + H+ -> FAD + Diphosphate in the cytosol. FMN Adenylyltransferase (EC 2.7.7.2), encoded by 904724.3.2602_19_17.peg. Rhea 17240; KEGG R00161; MetaNetX MNXR95501.
- FMN + H+ + NADH -> Reduced FMN + NAD+ in the cytosol. FMN reductase (EC 1.5.1.29), encoded by SA21178_RS12280. MetaNetX MNXR69003.
- 2,5-Diamino-6-(ribosylamino)-4-(3H)-pyrimidinone 5-phosphate + H2O + H+ -> 5-Amino-6-(5-phosphoribosylamino)uracil + Ammonium in the cytosol. diaminohydroxyphosphoribosylaminopryrimidine deaminase (25drapp) (EC 3.5.4.26), encoded by 904724.3.1808_2_5.peg.
- 5-Amino-6-(5-phosphoribosylamino)uracil + H+ + NADPH -> 5-Amino-6-(5-phosphoribitylamino)uracil + NADP+ in the cytosol. 5-amino-6-(5-phosphoribosylamino)uracil reductase (EC 1.1.1.193), encoded by 904724.3.1808_2_5.peg. MetaNetX MNXR745.
- 5-Amino-6-(5-phosphoribitylamino)uracil + H2O -> 4-(1-D-Ribitylamino)-5-aminouracil + phosphate in the cytosol. pyrimidine phosphatase (EC 3.1.3.-), encoded by 904724.3.721.peg. MetaNetX MNXR4352.
- 4 Fe2+ + 4 H+ + O2 -> 4 Fe3+ + 2 H2O in the cytosol. Ferroxidase (EC 1.16.3.1), encoded by SA21178_RS07125. MetaNetX MNXR2250.
- GTP + 3 H2O -> 2,5-Diamino-6-hydroxy-4-(5-phosphoribosylamino)-pyrimidine + Formate + 2 H+ + Diphosphate in the cytosol. GTP cyclohydrolase II (EC 3.5.4.25), encoded by 904724.3.1810_6.peg. MetaNetX MNXR2835.
- 2,5-Diamino-6-hydroxy-4-(5-phosphoribosylamino)-pyrimidine + H2O + H+ -> 5-Amino-6-(5-phosphoribosylamino)uracil + Ammonium in the cytosol. diaminohydroxyphosphoribosylaminopyrimidine deaminase (EC 3.5.4.26), encoded by SA21178_RS13330 and SA21178_RS13330. MetaNetX MNXR82287.
- ATP + GTP -> AMP + Guanosine 3-diphosphate 5-triphosphate + H+ in the cytosol. GTP diphosphokinase (EC 2.7.6.5), encoded by SA21178_RS06815 or (SA21178_RS09160 or SA21178_RS16515). MetaNetX MNXR69192.
- H2O + NMN -> phosphate + N-Ribosylnicotinamide in the cytosol. 5-Nucleotidase (dTMP) (EC 3.1.3.35, 3.1.3.5, 3.1.3.89), encoded by SA21178_RS04810. MetaNetX MNXR15016.